modelSCE_Hemoglobin (edkerk/pcSecYeastSpecies): Reactions with no subsystem (part 87 of 121)
Organism: Saccharomyces cerevisiae S288C
21256 reactions and 874 genes.

18337. r_YER081W_peptide_translation
   1882 H2O + 941 ATP + 941 GTP + 36 Ala-tRNA(Ala) + 13 Arg-tRNA(Arg) + 31 Asn-tRNA(Asn) + 20 Asp-tRNA(Asp) + 5 Cys-tRNA(Cys) + 22 Gln-tRNA(Gln) + 29 Glu-tRNA(Glu) + 29 Gly-tRNA(Gly) + 11 His-tRNA(His) + 41 Ile-tRNA(Ile) + 43 Leu-tRNA(Leu) + 23 Lys-tRNA(Lys) + 11 Met-tRNA(Met) + 13 Phe-tRNA(Phe) + 17 Pro-tRNA(Pro) + 44 Ser-tRNA(Ser) + 29 Thr-tRNA(Thr) + 3 Trp-tRNA(Trp) + 14 Tyr-tRNA(Tyr) + 36 Val-tRNA(Val) -> 1882 H+ + 1882 phosphate + 941 ADP + 941 GDP + 36 tRNA(Ala) + 13 tRNA(Arg) + 31 tRNA(Asn) + 20 tRNA(Asp) + 5 tRNA(Cys) + 22 tRNA(Gln) + 29 tRNA(Glu) + 29 tRNA(Gly) + 11 tRNA(His) + 41 tRNA(Ile) + 43 tRNA(Leu) + 23 tRNA(Lys) + 11 tRNA(Met) + 13 tRNA(Phe) + 17 tRNA(Pro) + 44 tRNA(Ser) + 29 tRNA(Thr) + 3 tRNA(Trp) + 14 tRNA(Tyr) + 36 tRNA(Val) + YER081W_peptide  (cytoplasm)

18338. r_YER086W_peptide_translation
   2310 H2O + 1155 ATP + 1155 GTP + 41 Ala-tRNA(Ala) + 32 Arg-tRNA(Arg) + 26 Asn-tRNA(Asn) + 27 Asp-tRNA(Asp) + 5 Cys-tRNA(Cys) + 23 Gln-tRNA(Gln) + 34 Glu-tRNA(Glu) + 41 Gly-tRNA(Gly) + 18 His-tRNA(His) + 34 Ile-tRNA(Ile) + 55 Leu-tRNA(Leu) + 34 Lys-tRNA(Lys) + 11 Met-tRNA(Met) + 23 Phe-tRNA(Phe) + 27 Pro-tRNA(Pro) + 40 Ser-tRNA(Ser) + 30 Thr-tRNA(Thr) + Trp-tRNA(Trp) + 20 Tyr-tRNA(Tyr) + 55 Val-tRNA(Val) -> 2310 H+ + 2310 phosphate + 1155 ADP + 1155 GDP + 41 tRNA(Ala) + 32 tRNA(Arg) + 26 tRNA(Asn) + 27 tRNA(Asp) + 5 tRNA(Cys) + 23 tRNA(Gln) + 34 tRNA(Glu) + 41 tRNA(Gly) + 18 tRNA(His) + 34 tRNA(Ile) + 55 tRNA(Leu) + 34 tRNA(Lys) + 11 tRNA(Met) + 23 tRNA(Phe) + 27 tRNA(Pro) + 40 tRNA(Ser) + 30 tRNA(Thr) + tRNA(Trp) + 20 tRNA(Tyr) + 55 tRNA(Val) + YER086W_peptide  (cytoplasm)

18339. r_YER087W_peptide_translation
   2310 H2O + 1155 ATP + 1155 GTP + 24 Ala-tRNA(Ala) + 28 Arg-tRNA(Arg) + 35 Asn-tRNA(Asn) + 41 Asp-tRNA(Asp) + 15 Cys-tRNA(Cys) + 22 Gln-tRNA(Gln) + 37 Glu-tRNA(Glu) + 36 Gly-tRNA(Gly) + 13 His-tRNA(His) + 38 Ile-tRNA(Ile) + 56 Leu-tRNA(Leu) + 50 Lys-tRNA(Lys) + 17 Met-tRNA(Met) + 23 Phe-tRNA(Phe) + 20 Pro-tRNA(Pro) + 45 Ser-tRNA(Ser) + 22 Thr-tRNA(Thr) + 10 Trp-tRNA(Trp) + 18 Tyr-tRNA(Tyr) + 27 Val-tRNA(Val) -> 2310 H+ + 2310 phosphate + 1155 ADP + 1155 GDP + 24 tRNA(Ala) + 28 tRNA(Arg) + 35 tRNA(Asn) + 41 tRNA(Asp) + 15 tRNA(Cys) + 22 tRNA(Gln) + 37 tRNA(Glu) + 36 tRNA(Gly) + 13 tRNA(His) + 38 tRNA(Ile) + 56 tRNA(Leu) + 50 tRNA(Lys) + 17 tRNA(Met) + 23 tRNA(Phe) + 20 tRNA(Pro) + 45 tRNA(Ser) + 22 tRNA(Thr) + 10 tRNA(Trp) + 18 tRNA(Tyr) + 27 tRNA(Val) + YER087W_peptide  (cytoplasm)

18340. r_YER090W_peptide_translation
   2034 H2O + 1017 ATP + 1017 GTP + 34 Ala-tRNA(Ala) + 25 Arg-tRNA(Arg) + 22 Asn-tRNA(Asn) + 35 Asp-tRNA(Asp) + 6 Cys-tRNA(Cys) + 21 Gln-tRNA(Gln) + 32 Glu-tRNA(Glu) + 29 Gly-tRNA(Gly) + 12 His-tRNA(His) + 40 Ile-tRNA(Ile) + 45 Leu-tRNA(Leu) + 30 Lys-tRNA(Lys) + 12 Met-tRNA(Met) + 15 Phe-tRNA(Phe) + 29 Pro-tRNA(Pro) + 35 Ser-tRNA(Ser) + 31 Thr-tRNA(Thr) + 2 Trp-tRNA(Trp) + 22 Tyr-tRNA(Tyr) + 31 Val-tRNA(Val) -> 2034 H+ + 2034 phosphate + 1017 ADP + 1017 GDP + 34 tRNA(Ala) + 25 tRNA(Arg) + 22 tRNA(Asn) + 35 tRNA(Asp) + 6 tRNA(Cys) + 21 tRNA(Gln) + 32 tRNA(Glu) + 29 tRNA(Gly) + 12 tRNA(His) + 40 tRNA(Ile) + 45 tRNA(Leu) + 30 tRNA(Lys) + 12 tRNA(Met) + 15 tRNA(Phe) + 29 tRNA(Pro) + 35 tRNA(Ser) + 31 tRNA(Thr) + 2 tRNA(Trp) + 22 tRNA(Tyr) + 31 tRNA(Val) + YER090W_peptide  (cytoplasm)

18341. r_YER091C_peptide_translation
   3074 H2O + 1537 ATP + 1537 GTP + 65 Ala-tRNA(Ala) + 33 Arg-tRNA(Arg) + 34 Asn-tRNA(Asn) + 48 Asp-tRNA(Asp) + 3 Cys-tRNA(Cys) + 30 Gln-tRNA(Gln) + 53 Glu-tRNA(Glu) + 42 Gly-tRNA(Gly) + 12 His-tRNA(His) + 46 Ile-tRNA(Ile) + 69 Leu-tRNA(Leu) + 61 Lys-tRNA(Lys) + 10 Met-tRNA(Met) + 38 Phe-tRNA(Phe) + 38 Pro-tRNA(Pro) + 48 Ser-tRNA(Ser) + 43 Thr-tRNA(Thr) + 9 Trp-tRNA(Trp) + 25 Tyr-tRNA(Tyr) + 61 Val-tRNA(Val) -> 3074 H+ + 3074 phosphate + 1537 ADP + 1537 GDP + 65 tRNA(Ala) + 33 tRNA(Arg) + 34 tRNA(Asn) + 48 tRNA(Asp) + 3 tRNA(Cys) + 30 tRNA(Gln) + 53 tRNA(Glu) + 42 tRNA(Gly) + 12 tRNA(His) + 46 tRNA(Ile) + 69 tRNA(Leu) + 61 tRNA(Lys) + 10 tRNA(Met) + 38 tRNA(Phe) + 38 tRNA(Pro) + 48 tRNA(Ser) + 43 tRNA(Thr) + 9 tRNA(Trp) + 25 tRNA(Tyr) + 61 tRNA(Val) + YER091C_peptide  (cytoplasm)

18342. r_YER099C_peptide_translation
   1278 H2O + 639 ATP + 639 GTP + 27 Ala-tRNA(Ala) + 15 Arg-tRNA(Arg) + 15 Asn-tRNA(Asn) + 23 Asp-tRNA(Asp) + 6 Cys-tRNA(Cys) + 8 Gln-tRNA(Gln) + 15 Glu-tRNA(Glu) + 19 Gly-tRNA(Gly) + 11 His-tRNA(His) + 29 Ile-tRNA(Ile) + 32 Leu-tRNA(Leu) + 17 Lys-tRNA(Lys) + 8 Met-tRNA(Met) + 8 Phe-tRNA(Phe) + 11 Pro-tRNA(Pro) + 23 Ser-tRNA(Ser) + 19 Thr-tRNA(Thr) + 8 Tyr-tRNA(Tyr) + 25 Val-tRNA(Val) -> 1278 H+ + 1278 phosphate + 639 ADP + 639 GDP + 27 tRNA(Ala) + 15 tRNA(Arg) + 15 tRNA(Asn) + 23 tRNA(Asp) + 6 tRNA(Cys) + 8 tRNA(Gln) + 15 tRNA(Glu) + 19 tRNA(Gly) + 11 tRNA(His) + 29 tRNA(Ile) + 32 tRNA(Leu) + 17 tRNA(Lys) + 8 tRNA(Met) + 8 tRNA(Phe) + 11 tRNA(Pro) + 23 tRNA(Ser) + 19 tRNA(Thr) + 8 tRNA(Tyr) + 25 tRNA(Val) + YER099C_peptide  (cytoplasm)

18343. r_YER119C_peptide_translation
   1798 H2O + 899 ATP + 899 GTP + 41 Ala-tRNA(Ala) + 16 Arg-tRNA(Arg) + 15 Asn-tRNA(Asn) + 8 Asp-tRNA(Asp) + 10 Cys-tRNA(Cys) + 12 Gln-tRNA(Gln) + 13 Glu-tRNA(Glu) + 25 Gly-tRNA(Gly) + 10 His-tRNA(His) + 52 Ile-tRNA(Ile) + 61 Leu-tRNA(Leu) + 14 Lys-tRNA(Lys) + 15 Met-tRNA(Met) + 21 Phe-tRNA(Phe) + 21 Pro-tRNA(Pro) + 40 Ser-tRNA(Ser) + 22 Thr-tRNA(Thr) + 3 Trp-tRNA(Trp) + 15 Tyr-tRNA(Tyr) + 35 Val-tRNA(Val) -> 1798 H+ + 1798 phosphate + 899 ADP + 899 GDP + 41 tRNA(Ala) + 16 tRNA(Arg) + 15 tRNA(Asn) + 8 tRNA(Asp) + 10 tRNA(Cys) + 12 tRNA(Gln) + 13 tRNA(Glu) + 25 tRNA(Gly) + 10 tRNA(His) + 52 tRNA(Ile) + 61 tRNA(Leu) + 14 tRNA(Lys) + 15 tRNA(Met) + 21 tRNA(Phe) + 21 tRNA(Pro) + 40 tRNA(Ser) + 22 tRNA(Thr) + 3 tRNA(Trp) + 15 tRNA(Tyr) + 35 tRNA(Val) + YER119C_peptide  (cytoplasm)

18344. r_YER141W_peptide_translation
   1950 H2O + 975 ATP + 975 GTP + 36 Ala-tRNA(Ala) + 27 Arg-tRNA(Arg) + 16 Asn-tRNA(Asn) + 9 Asp-tRNA(Asp) + 3 Cys-tRNA(Cys) + 15 Gln-tRNA(Gln) + 22 Glu-tRNA(Glu) + 31 Gly-tRNA(Gly) + 10 His-tRNA(His) + 30 Ile-tRNA(Ile) + 61 Leu-tRNA(Leu) + 35 Lys-tRNA(Lys) + 17 Met-tRNA(Met) + 23 Phe-tRNA(Phe) + 22 Pro-tRNA(Pro) + 42 Ser-tRNA(Ser) + 30 Thr-tRNA(Thr) + 15 Trp-tRNA(Trp) + 10 Tyr-tRNA(Tyr) + 33 Val-tRNA(Val) -> 1950 H+ + 1950 phosphate + 975 ADP + 975 GDP + 36 tRNA(Ala) + 27 tRNA(Arg) + 16 tRNA(Asn) + 9 tRNA(Asp) + 3 tRNA(Cys) + 15 tRNA(Gln) + 22 tRNA(Glu) + 31 tRNA(Gly) + 10 tRNA(His) + 30 tRNA(Ile) + 61 tRNA(Leu) + 35 tRNA(Lys) + 17 tRNA(Met) + 23 tRNA(Phe) + 22 tRNA(Pro) + 42 tRNA(Ser) + 30 tRNA(Thr) + 15 tRNA(Trp) + 10 tRNA(Tyr) + 33 tRNA(Val) + YER141W_peptide  (cytoplasm)

18345. r_YER152C_peptide_translation
   1778 H2O + 889 ATP + 889 GTP + 32 Ala-tRNA(Ala) + 24 Arg-tRNA(Arg) + 26 Asn-tRNA(Asn) + 22 Asp-tRNA(Asp) + 6 Cys-tRNA(Cys) + 13 Gln-tRNA(Gln) + 25 Glu-tRNA(Glu) + 31 Gly-tRNA(Gly) + 10 His-tRNA(His) + 34 Ile-tRNA(Ile) + 40 Leu-tRNA(Leu) + 19 Lys-tRNA(Lys) + 14 Met-tRNA(Met) + 20 Phe-tRNA(Phe) + 23 Pro-tRNA(Pro) + 34 Ser-tRNA(Ser) + 33 Thr-tRNA(Thr) + 3 Trp-tRNA(Trp) + 20 Tyr-tRNA(Tyr) + 15 Val-tRNA(Val) -> 1778 H+ + 1778 phosphate + 889 ADP + 889 GDP + 32 tRNA(Ala) + 24 tRNA(Arg) + 26 tRNA(Asn) + 22 tRNA(Asp) + 6 tRNA(Cys) + 13 tRNA(Gln) + 25 tRNA(Glu) + 31 tRNA(Gly) + 10 tRNA(His) + 34 tRNA(Ile) + 40 tRNA(Leu) + 19 tRNA(Lys) + 14 tRNA(Met) + 20 tRNA(Phe) + 23 tRNA(Pro) + 34 tRNA(Ser) + 33 tRNA(Thr) + 3 tRNA(Trp) + 20 tRNA(Tyr) + 15 tRNA(Val) + YER152C_peptide  (cytoplasm)

18346. r_YER163C_peptide_translation
   934 H2O + 467 ATP + 467 GTP + 16 Ala-tRNA(Ala) + 14 Arg-tRNA(Arg) + 12 Asn-tRNA(Asn) + 9 Asp-tRNA(Asp) + 8 Gln-tRNA(Gln) + 21 Glu-tRNA(Glu) + 15 Gly-tRNA(Gly) + 11 His-tRNA(His) + 16 Ile-tRNA(Ile) + 20 Leu-tRNA(Leu) + 8 Lys-tRNA(Lys) + 4 Met-tRNA(Met) + 4 Phe-tRNA(Phe) + 14 Pro-tRNA(Pro) + 12 Ser-tRNA(Ser) + 16 Thr-tRNA(Thr) + 2 Trp-tRNA(Trp) + 14 Tyr-tRNA(Tyr) + 17 Val-tRNA(Val) -> 934 H+ + 934 phosphate + 467 ADP + 467 GDP + 16 tRNA(Ala) + 14 tRNA(Arg) + 12 tRNA(Asn) + 9 tRNA(Asp) + 8 tRNA(Gln) + 21 tRNA(Glu) + 15 tRNA(Gly) + 11 tRNA(His) + 16 tRNA(Ile) + 20 tRNA(Leu) + 8 tRNA(Lys) + 4 tRNA(Met) + 4 tRNA(Phe) + 14 tRNA(Pro) + 12 tRNA(Ser) + 16 tRNA(Thr) + 2 tRNA(Trp) + 14 tRNA(Tyr) + 17 tRNA(Val) + YER163C_peptide  (cytoplasm)

18347. r_YER170W_peptide_translation
   906 H2O + 453 ATP + 453 GTP + 12 Ala-tRNA(Ala) + 13 Arg-tRNA(Arg) + 6 Asn-tRNA(Asn) + 14 Asp-tRNA(Asp) + 9 Gln-tRNA(Gln) + 14 Glu-tRNA(Glu) + 15 Gly-tRNA(Gly) + 3 His-tRNA(His) + 14 Ile-tRNA(Ile) + 34 Leu-tRNA(Leu) + 18 Lys-tRNA(Lys) + 3 Met-tRNA(Met) + 5 Phe-tRNA(Phe) + 13 Pro-tRNA(Pro) + 17 Ser-tRNA(Ser) + 17 Thr-tRNA(Thr) + 2 Trp-tRNA(Trp) + 8 Tyr-tRNA(Tyr) + 9 Val-tRNA(Val) -> 906 H+ + 906 phosphate + 453 ADP + 453 GDP + 12 tRNA(Ala) + 13 tRNA(Arg) + 6 tRNA(Asn) + 14 tRNA(Asp) + 9 tRNA(Gln) + 14 tRNA(Glu) + 15 tRNA(Gly) + 3 tRNA(His) + 14 tRNA(Ile) + 34 tRNA(Leu) + 18 tRNA(Lys) + 3 tRNA(Met) + 5 tRNA(Phe) + 13 tRNA(Pro) + 17 tRNA(Ser) + 17 tRNA(Thr) + 2 tRNA(Trp) + 8 tRNA(Tyr) + 9 tRNA(Val) + YER170W_peptide  (cytoplasm)

18348. r_YER174C_peptide_translation
   982 H2O + 491 ATP + 491 GTP + 18 Ala-tRNA(Ala) + 8 Arg-tRNA(Arg) + 9 Asn-tRNA(Asn) + 16 Asp-tRNA(Asp) + 2 Cys-tRNA(Cys) + 15 Gln-tRNA(Gln) + 26 Glu-tRNA(Glu) + 10 Gly-tRNA(Gly) + 3 His-tRNA(His) + 17 Ile-tRNA(Ile) + 19 Leu-tRNA(Leu) + 16 Lys-tRNA(Lys) + 5 Met-tRNA(Met) + 16 Phe-tRNA(Phe) + 11 Pro-tRNA(Pro) + 22 Ser-tRNA(Ser) + 10 Thr-tRNA(Thr) + 2 Trp-tRNA(Trp) + 4 Tyr-tRNA(Tyr) + 16 Val-tRNA(Val) -> 982 H+ + 982 phosphate + 491 ADP + 491 GDP + 18 tRNA(Ala) + 8 tRNA(Arg) + 9 tRNA(Asn) + 16 tRNA(Asp) + 2 tRNA(Cys) + 15 tRNA(Gln) + 26 tRNA(Glu) + 10 tRNA(Gly) + 3 tRNA(His) + 17 tRNA(Ile) + 19 tRNA(Leu) + 16 tRNA(Lys) + 5 tRNA(Met) + 16 tRNA(Phe) + 11 tRNA(Pro) + 22 tRNA(Ser) + 10 tRNA(Thr) + 2 tRNA(Trp) + 4 tRNA(Tyr) + 16 tRNA(Val) + YER174C_peptide  (cytoplasm)

18349. r_YER175C_peptide_translation
   1202 H2O + 601 ATP + 601 GTP + 16 Ala-tRNA(Ala) + 15 Arg-tRNA(Arg) + 7 Asn-tRNA(Asn) + 28 Asp-tRNA(Asp) + 3 Cys-tRNA(Cys) + 12 Gln-tRNA(Gln) + 19 Glu-tRNA(Glu) + 14 Gly-tRNA(Gly) + 7 His-tRNA(His) + 16 Ile-tRNA(Ile) + 20 Leu-tRNA(Leu) + 27 Lys-tRNA(Lys) + 8 Met-tRNA(Met) + 17 Phe-tRNA(Phe) + 15 Pro-tRNA(Pro) + 24 Ser-tRNA(Ser) + 14 Thr-tRNA(Thr) + 7 Trp-tRNA(Trp) + 14 Tyr-tRNA(Tyr) + 17 Val-tRNA(Val) -> 1202 H+ + 1202 phosphate + 601 ADP + 601 GDP + 16 tRNA(Ala) + 15 tRNA(Arg) + 7 tRNA(Asn) + 28 tRNA(Asp) + 3 tRNA(Cys) + 12 tRNA(Gln) + 19 tRNA(Glu) + 14 tRNA(Gly) + 7 tRNA(His) + 16 tRNA(Ile) + 20 tRNA(Leu) + 27 tRNA(Lys) + 8 tRNA(Met) + 17 tRNA(Phe) + 15 tRNA(Pro) + 24 tRNA(Ser) + 14 tRNA(Thr) + 7 tRNA(Trp) + 14 tRNA(Tyr) + 17 tRNA(Val) + YER175C_peptide  (cytoplasm)

18350. r_YER178W_peptide_translation
   1686 H2O + 843 ATP + 843 GTP + 40 Ala-tRNA(Ala) + 22 Arg-tRNA(Arg) + 10 Asn-tRNA(Asn) + 22 Asp-tRNA(Asp) + 7 Cys-tRNA(Cys) + 14 Gln-tRNA(Gln) + 26 Glu-tRNA(Glu) + 39 Gly-tRNA(Gly) + 8 His-tRNA(His) + 20 Ile-tRNA(Ile) + 33 Leu-tRNA(Leu) + 29 Lys-tRNA(Lys) + 18 Met-tRNA(Met) + 16 Phe-tRNA(Phe) + 18 Pro-tRNA(Pro) + 28 Ser-tRNA(Ser) + 24 Thr-tRNA(Thr) + 3 Trp-tRNA(Trp) + 21 Tyr-tRNA(Tyr) + 23 Val-tRNA(Val) -> 1686 H+ + 1686 phosphate + 843 ADP + 843 GDP + 40 tRNA(Ala) + 22 tRNA(Arg) + 10 tRNA(Asn) + 22 tRNA(Asp) + 7 tRNA(Cys) + 14 tRNA(Gln) + 26 tRNA(Glu) + 39 tRNA(Gly) + 8 tRNA(His) + 20 tRNA(Ile) + 33 tRNA(Leu) + 29 tRNA(Lys) + 18 tRNA(Met) + 16 tRNA(Phe) + 18 tRNA(Pro) + 28 tRNA(Ser) + 24 tRNA(Thr) + 3 tRNA(Trp) + 21 tRNA(Tyr) + 23 tRNA(Val) + YER178W_peptide  (cytoplasm)

18351. r_YER183C_peptide_translation
   850 H2O + 425 ATP + 425 GTP + 12 Ala-tRNA(Ala) + 12 Arg-tRNA(Arg) + 3 Asn-tRNA(Asn) + 14 Asp-tRNA(Asp) + 5 Cys-tRNA(Cys) + 11 Gln-tRNA(Gln) + 13 Glu-tRNA(Glu) + 13 Gly-tRNA(Gly) + 12 His-tRNA(His) + 16 Ile-tRNA(Ile) + 19 Leu-tRNA(Leu) + 13 Lys-tRNA(Lys) + 9 Met-tRNA(Met) + 8 Phe-tRNA(Phe) + 10 Pro-tRNA(Pro) + 14 Ser-tRNA(Ser) + 7 Thr-tRNA(Thr) + Trp-tRNA(Trp) + 7 Tyr-tRNA(Tyr) + 13 Val-tRNA(Val) -> 850 H+ + 850 phosphate + 425 ADP + 425 GDP + 12 tRNA(Ala) + 12 tRNA(Arg) + 3 tRNA(Asn) + 14 tRNA(Asp) + 5 tRNA(Cys) + 11 tRNA(Gln) + 13 tRNA(Glu) + 13 tRNA(Gly) + 12 tRNA(His) + 16 tRNA(Ile) + 19 tRNA(Leu) + 13 tRNA(Lys) + 9 tRNA(Met) + 8 tRNA(Phe) + 10 tRNA(Pro) + 14 tRNA(Ser) + 7 tRNA(Thr) + tRNA(Trp) + 7 tRNA(Tyr) + 13 tRNA(Val) + YER183C_peptide  (cytoplasm)

18352. r_YFL001W_peptide_translation
   1774 H2O + 887 ATP + 887 GTP + 25 Ala-tRNA(Ala) + 25 Arg-tRNA(Arg) + 30 Asn-tRNA(Asn) + 23 Asp-tRNA(Asp) + 9 Cys-tRNA(Cys) + 13 Gln-tRNA(Gln) + 28 Glu-tRNA(Glu) + 16 Gly-tRNA(Gly) + 8 His-tRNA(His) + 28 Ile-tRNA(Ile) + 36 Leu-tRNA(Leu) + 44 Lys-tRNA(Lys) + 12 Met-tRNA(Met) + 22 Phe-tRNA(Phe) + 20 Pro-tRNA(Pro) + 28 Ser-tRNA(Ser) + 25 Thr-tRNA(Thr) + 4 Trp-tRNA(Trp) + 16 Tyr-tRNA(Tyr) + 31 Val-tRNA(Val) -> 1774 H+ + 1774 phosphate + 887 ADP + 887 GDP + 25 tRNA(Ala) + 25 tRNA(Arg) + 30 tRNA(Asn) + 23 tRNA(Asp) + 9 tRNA(Cys) + 13 tRNA(Gln) + 28 tRNA(Glu) + 16 tRNA(Gly) + 8 tRNA(His) + 28 tRNA(Ile) + 36 tRNA(Leu) + 44 tRNA(Lys) + 12 tRNA(Met) + 22 tRNA(Phe) + 20 tRNA(Pro) + 28 tRNA(Ser) + 25 tRNA(Thr) + 4 tRNA(Trp) + 16 tRNA(Tyr) + 31 tRNA(Val) + YFL001W_peptide  (cytoplasm)

18353. r_YFL011W_peptide_translation
   2190 H2O + 1095 ATP + 1095 GTP + 32 Ala-tRNA(Ala) + 25 Arg-tRNA(Arg) + 15 Asn-tRNA(Asn) + 14 Asp-tRNA(Asp) + 12 Cys-tRNA(Cys) + 15 Gln-tRNA(Gln) + 21 Glu-tRNA(Glu) + 53 Gly-tRNA(Gly) + 2 His-tRNA(His) + 50 Ile-tRNA(Ile) + 41 Leu-tRNA(Leu) + 23 Lys-tRNA(Lys) + 19 Met-tRNA(Met) + 41 Phe-tRNA(Phe) + 20 Pro-tRNA(Pro) + 45 Ser-tRNA(Ser) + 35 Thr-tRNA(Thr) + 13 Trp-tRNA(Trp) + 23 Tyr-tRNA(Tyr) + 48 Val-tRNA(Val) -> 2190 H+ + 2190 phosphate + 1095 ADP + 1095 GDP + 32 tRNA(Ala) + 25 tRNA(Arg) + 15 tRNA(Asn) + 14 tRNA(Asp) + 12 tRNA(Cys) + 15 tRNA(Gln) + 21 tRNA(Glu) + 53 tRNA(Gly) + 2 tRNA(His) + 50 tRNA(Ile) + 41 tRNA(Leu) + 23 tRNA(Lys) + 19 tRNA(Met) + 41 tRNA(Phe) + 20 tRNA(Pro) + 45 tRNA(Ser) + 35 tRNA(Thr) + 13 tRNA(Trp) + 23 tRNA(Tyr) + 48 tRNA(Val) + YFL011W_peptide  (cytoplasm)

18354. r_YFL017C_peptide_translation
   642 H2O + 321 ATP + 321 GTP + 5 Ala-tRNA(Ala) + 5 Arg-tRNA(Arg) + 8 Asn-tRNA(Asn) + 10 Asp-tRNA(Asp) + 4 Cys-tRNA(Cys) + 6 Gln-tRNA(Gln) + 14 Glu-tRNA(Glu) + 13 Gly-tRNA(Gly) + 2 His-tRNA(His) + 17 Ile-tRNA(Ile) + 12 Leu-tRNA(Leu) + 14 Lys-tRNA(Lys) + 6 Met-tRNA(Met) + 5 Phe-tRNA(Phe) + 3 Pro-tRNA(Pro) + 5 Ser-tRNA(Ser) + 11 Thr-tRNA(Thr) + 2 Trp-tRNA(Trp) + 7 Tyr-tRNA(Tyr) + 11 Val-tRNA(Val) -> 642 H+ + 642 phosphate + 321 ADP + 321 GDP + 5 tRNA(Ala) + 5 tRNA(Arg) + 8 tRNA(Asn) + 10 tRNA(Asp) + 4 tRNA(Cys) + 6 tRNA(Gln) + 14 tRNA(Glu) + 13 tRNA(Gly) + 2 tRNA(His) + 17 tRNA(Ile) + 12 tRNA(Leu) + 14 tRNA(Lys) + 6 tRNA(Met) + 5 tRNA(Phe) + 3 tRNA(Pro) + 5 tRNA(Ser) + 11 tRNA(Thr) + 2 tRNA(Trp) + 7 tRNA(Tyr) + 11 tRNA(Val) + YFL017C_peptide  (cytoplasm)

18355. r_YFL018C_peptide_translation
   2002 H2O + 1001 ATP + 1001 GTP + 45 Ala-tRNA(Ala) + 17 Arg-tRNA(Arg) + 25 Asn-tRNA(Asn) + 24 Asp-tRNA(Asp) + 5 Cys-tRNA(Cys) + 13 Gln-tRNA(Gln) + 38 Glu-tRNA(Glu) + 48 Gly-tRNA(Gly) + 14 His-tRNA(His) + 40 Ile-tRNA(Ile) + 37 Leu-tRNA(Leu) + 47 Lys-tRNA(Lys) + 10 Met-tRNA(Met) + 17 Phe-tRNA(Phe) + 15 Pro-tRNA(Pro) + 24 Ser-tRNA(Ser) + 27 Thr-tRNA(Thr) + Trp-tRNA(Trp) + 10 Tyr-tRNA(Tyr) + 43 Val-tRNA(Val) -> 2002 H+ + 2002 phosphate + 1001 ADP + 1001 GDP + 45 tRNA(Ala) + 17 tRNA(Arg) + 25 tRNA(Asn) + 24 tRNA(Asp) + 5 tRNA(Cys) + 13 tRNA(Gln) + 38 tRNA(Glu) + 48 tRNA(Gly) + 14 tRNA(His) + 40 tRNA(Ile) + 37 tRNA(Leu) + 47 tRNA(Lys) + 10 tRNA(Met) + 17 tRNA(Phe) + 15 tRNA(Pro) + 24 tRNA(Ser) + 27 tRNA(Thr) + tRNA(Trp) + 10 tRNA(Tyr) + 43 tRNA(Val) + YFL018C_peptide  (cytoplasm)

18356. r_YFL022C_peptide_translation
   2018 H2O + 1009 ATP + 1009 GTP + 27 Ala-tRNA(Ala) + 19 Arg-tRNA(Arg) + 26 Asn-tRNA(Asn) + 35 Asp-tRNA(Asp) + Cys-tRNA(Cys) + 25 Gln-tRNA(Gln) + 38 Glu-tRNA(Glu) + 28 Gly-tRNA(Gly) + 12 His-tRNA(His) + 27 Ile-tRNA(Ile) + 58 Leu-tRNA(Leu) + 41 Lys-tRNA(Lys) + 15 Met-tRNA(Met) + 26 Phe-tRNA(Phe) + 20 Pro-tRNA(Pro) + 31 Ser-tRNA(Ser) + 30 Thr-tRNA(Thr) + 6 Trp-tRNA(Trp) + 15 Tyr-tRNA(Tyr) + 24 Val-tRNA(Val) -> 2018 H+ + 2018 phosphate + 1009 ADP + 1009 GDP + 27 tRNA(Ala) + 19 tRNA(Arg) + 26 tRNA(Asn) + 35 tRNA(Asp) + tRNA(Cys) + 25 tRNA(Gln) + 38 tRNA(Glu) + 28 tRNA(Gly) + 12 tRNA(His) + 27 tRNA(Ile) + 58 tRNA(Leu) + 41 tRNA(Lys) + 15 tRNA(Met) + 26 tRNA(Phe) + 20 tRNA(Pro) + 31 tRNA(Ser) + 30 tRNA(Thr) + 6 tRNA(Trp) + 15 tRNA(Tyr) + 24 tRNA(Val) + YFL022C_peptide  (cytoplasm)

18357. r_YFL030W_peptide_translation
   1546 H2O + 773 ATP + 773 GTP + 33 Ala-tRNA(Ala) + 13 Arg-tRNA(Arg) + 14 Asn-tRNA(Asn) + 21 Asp-tRNA(Asp) + 6 Cys-tRNA(Cys) + 11 Gln-tRNA(Gln) + 15 Glu-tRNA(Glu) + 27 Gly-tRNA(Gly) + 10 His-tRNA(His) + 23 Ile-tRNA(Ile) + 37 Leu-tRNA(Leu) + 25 Lys-tRNA(Lys) + 8 Met-tRNA(Met) + 19 Phe-tRNA(Phe) + 18 Pro-tRNA(Pro) + 38 Ser-tRNA(Ser) + 20 Thr-tRNA(Thr) + 5 Trp-tRNA(Trp) + 10 Tyr-tRNA(Tyr) + 33 Val-tRNA(Val) -> 1546 H+ + 1546 phosphate + 773 ADP + 773 GDP + 33 tRNA(Ala) + 13 tRNA(Arg) + 14 tRNA(Asn) + 21 tRNA(Asp) + 6 tRNA(Cys) + 11 tRNA(Gln) + 15 tRNA(Glu) + 27 tRNA(Gly) + 10 tRNA(His) + 23 tRNA(Ile) + 37 tRNA(Leu) + 25 tRNA(Lys) + 8 tRNA(Met) + 19 tRNA(Phe) + 18 tRNA(Pro) + 38 tRNA(Ser) + 20 tRNA(Thr) + 5 tRNA(Trp) + 10 tRNA(Tyr) + 33 tRNA(Val) + YFL030W_peptide  (cytoplasm)

18358. r_YFL045C_peptide_translation
   1022 H2O + 511 ATP + 511 GTP + 11 Ala-tRNA(Ala) + 13 Arg-tRNA(Arg) + 11 Asn-tRNA(Asn) + 16 Asp-tRNA(Asp) + 3 Cys-tRNA(Cys) + 7 Gln-tRNA(Gln) + 25 Glu-tRNA(Glu) + 20 Gly-tRNA(Gly) + 4 His-tRNA(His) + 14 Ile-tRNA(Ile) + 25 Leu-tRNA(Leu) + 19 Lys-tRNA(Lys) + 4 Met-tRNA(Met) + 20 Phe-tRNA(Phe) + 8 Pro-tRNA(Pro) + 15 Ser-tRNA(Ser) + 14 Thr-tRNA(Thr) + 2 Trp-tRNA(Trp) + 9 Tyr-tRNA(Tyr) + 15 Val-tRNA(Val) -> 1022 H+ + 1022 phosphate + 511 ADP + 511 GDP + 11 tRNA(Ala) + 13 tRNA(Arg) + 11 tRNA(Asn) + 16 tRNA(Asp) + 3 tRNA(Cys) + 7 tRNA(Gln) + 25 tRNA(Glu) + 20 tRNA(Gly) + 4 tRNA(His) + 14 tRNA(Ile) + 25 tRNA(Leu) + 19 tRNA(Lys) + 4 tRNA(Met) + 20 tRNA(Phe) + 8 tRNA(Pro) + 15 tRNA(Ser) + 14 tRNA(Thr) + 2 tRNA(Trp) + 9 tRNA(Tyr) + 15 tRNA(Val) + YFL045C_peptide  (cytoplasm)

18359. r_YFL053W_peptide_translation
   2370 H2O + 1185 ATP + 1185 GTP + 73 Ala-tRNA(Ala) + 18 Arg-tRNA(Arg) + 18 Asn-tRNA(Asn) + 33 Asp-tRNA(Asp) + 2 Cys-tRNA(Cys) + 11 Gln-tRNA(Gln) + 38 Glu-tRNA(Glu) + 66 Gly-tRNA(Gly) + 12 His-tRNA(His) + 32 Ile-tRNA(Ile) + 55 Leu-tRNA(Leu) + 41 Lys-tRNA(Lys) + 13 Met-tRNA(Met) + 13 Phe-tRNA(Phe) + 25 Pro-tRNA(Pro) + 41 Ser-tRNA(Ser) + 32 Thr-tRNA(Thr) + 3 Trp-tRNA(Trp) + 22 Tyr-tRNA(Tyr) + 44 Val-tRNA(Val) -> 2370 H+ + 2370 phosphate + 1185 ADP + 1185 GDP + 73 tRNA(Ala) + 18 tRNA(Arg) + 18 tRNA(Asn) + 33 tRNA(Asp) + 2 tRNA(Cys) + 11 tRNA(Gln) + 38 tRNA(Glu) + 66 tRNA(Gly) + 12 tRNA(His) + 32 tRNA(Ile) + 55 tRNA(Leu) + 41 tRNA(Lys) + 13 tRNA(Met) + 13 tRNA(Phe) + 25 tRNA(Pro) + 41 tRNA(Ser) + 32 tRNA(Thr) + 3 tRNA(Trp) + 22 tRNA(Tyr) + 44 tRNA(Val) + YFL053W_peptide  (cytoplasm)

18360. r_YFL054C_peptide_translation
   2590 H2O + 1295 ATP + 1295 GTP + 48 Ala-tRNA(Ala) + 33 Arg-tRNA(Arg) + 38 Asn-tRNA(Asn) + 29 Asp-tRNA(Asp) + 4 Cys-tRNA(Cys) + 16 Gln-tRNA(Gln) + 36 Glu-tRNA(Glu) + 64 Gly-tRNA(Gly) + 11 His-tRNA(His) + 36 Ile-tRNA(Ile) + 46 Leu-tRNA(Leu) + 36 Lys-tRNA(Lys) + 17 Met-tRNA(Met) + 26 Phe-tRNA(Phe) + 35 Pro-tRNA(Pro) + 65 Ser-tRNA(Ser) + 41 Thr-tRNA(Thr) + 13 Trp-tRNA(Trp) + 20 Tyr-tRNA(Tyr) + 33 Val-tRNA(Val) -> 2590 H+ + 2590 phosphate + 1295 ADP + 1295 GDP + 48 tRNA(Ala) + 33 tRNA(Arg) + 38 tRNA(Asn) + 29 tRNA(Asp) + 4 tRNA(Cys) + 16 tRNA(Gln) + 36 tRNA(Glu) + 64 tRNA(Gly) + 11 tRNA(His) + 36 tRNA(Ile) + 46 tRNA(Leu) + 36 tRNA(Lys) + 17 tRNA(Met) + 26 tRNA(Phe) + 35 tRNA(Pro) + 65 tRNA(Ser) + 41 tRNA(Thr) + 13 tRNA(Trp) + 20 tRNA(Tyr) + 33 tRNA(Val) + YFL054C_peptide  (cytoplasm)

18361. r_YFL055W_peptide_translation
   2238 H2O + 1119 ATP + 1119 GTP + 56 Ala-tRNA(Ala) + 22 Arg-tRNA(Arg) + 22 Asn-tRNA(Asn) + 20 Asp-tRNA(Asp) + 5 Cys-tRNA(Cys) + 8 Gln-tRNA(Gln) + 21 Glu-tRNA(Glu) + 49 Gly-tRNA(Gly) + 9 His-tRNA(His) + 50 Ile-tRNA(Ile) + 59 Leu-tRNA(Leu) + 19 Lys-tRNA(Lys) + 7 Met-tRNA(Met) + 35 Phe-tRNA(Phe) + 24 Pro-tRNA(Pro) + 42 Ser-tRNA(Ser) + 25 Thr-tRNA(Thr) + 12 Trp-tRNA(Trp) + 27 Tyr-tRNA(Tyr) + 47 Val-tRNA(Val) -> 2238 H+ + 2238 phosphate + 1119 ADP + 1119 GDP + 56 tRNA(Ala) + 22 tRNA(Arg) + 22 tRNA(Asn) + 20 tRNA(Asp) + 5 tRNA(Cys) + 8 tRNA(Gln) + 21 tRNA(Glu) + 49 tRNA(Gly) + 9 tRNA(His) + 50 tRNA(Ile) + 59 tRNA(Leu) + 19 tRNA(Lys) + 7 tRNA(Met) + 35 tRNA(Phe) + 24 tRNA(Pro) + 42 tRNA(Ser) + 25 tRNA(Thr) + 12 tRNA(Trp) + 27 tRNA(Tyr) + 47 tRNA(Val) + YFL055W_peptide  (cytoplasm)

18362. r_YFL058W_peptide_translation
   1366 H2O + 683 ATP + 683 GTP + 24 Ala-tRNA(Ala) + 11 Arg-tRNA(Arg) + 10 Asn-tRNA(Asn) + 19 Asp-tRNA(Asp) + 10 Cys-tRNA(Cys) + 14 Gln-tRNA(Gln) + 23 Glu-tRNA(Glu) + 23 Gly-tRNA(Gly) + 5 His-tRNA(His) + 21 Ile-tRNA(Ile) + 33 Leu-tRNA(Leu) + 34 Lys-tRNA(Lys) + 10 Met-tRNA(Met) + 13 Phe-tRNA(Phe) + 18 Pro-tRNA(Pro) + 15 Ser-tRNA(Ser) + 17 Thr-tRNA(Thr) + 4 Trp-tRNA(Trp) + 20 Tyr-tRNA(Tyr) + 17 Val-tRNA(Val) -> 1366 H+ + 1366 phosphate + 683 ADP + 683 GDP + 24 tRNA(Ala) + 11 tRNA(Arg) + 10 tRNA(Asn) + 19 tRNA(Asp) + 10 tRNA(Cys) + 14 tRNA(Gln) + 23 tRNA(Glu) + 23 tRNA(Gly) + 5 tRNA(His) + 21 tRNA(Ile) + 33 tRNA(Leu) + 34 tRNA(Lys) + 10 tRNA(Met) + 13 tRNA(Phe) + 18 tRNA(Pro) + 15 tRNA(Ser) + 17 tRNA(Thr) + 4 tRNA(Trp) + 20 tRNA(Tyr) + 17 tRNA(Val) + YFL058W_peptide  (cytoplasm)

18363. r_YFL059W_peptide_translation
   1198 H2O + 599 ATP + 599 GTP + 34 Ala-tRNA(Ala) + 11 Arg-tRNA(Arg) + 7 Asn-tRNA(Asn) + 15 Asp-tRNA(Asp) + 5 Cys-tRNA(Cys) + 10 Gln-tRNA(Gln) + 26 Glu-tRNA(Glu) + 26 Gly-tRNA(Gly) + 6 His-tRNA(His) + 22 Ile-tRNA(Ile) + 23 Leu-tRNA(Leu) + 22 Lys-tRNA(Lys) + 13 Met-tRNA(Met) + 8 Phe-tRNA(Phe) + 11 Pro-tRNA(Pro) + 16 Ser-tRNA(Ser) + 14 Thr-tRNA(Thr) + 2 Trp-tRNA(Trp) + 3 Tyr-tRNA(Tyr) + 25 Val-tRNA(Val) -> 1198 H+ + 1198 phosphate + 599 ADP + 599 GDP + 34 tRNA(Ala) + 11 tRNA(Arg) + 7 tRNA(Asn) + 15 tRNA(Asp) + 5 tRNA(Cys) + 10 tRNA(Gln) + 26 tRNA(Glu) + 26 tRNA(Gly) + 6 tRNA(His) + 22 tRNA(Ile) + 23 tRNA(Leu) + 22 tRNA(Lys) + 13 tRNA(Met) + 8 tRNA(Phe) + 11 tRNA(Pro) + 16 tRNA(Ser) + 14 tRNA(Thr) + 2 tRNA(Trp) + 3 tRNA(Tyr) + 25 tRNA(Val) + YFL059W_peptide  (cytoplasm)

18364. r_YFL060C_peptide_translation
   894 H2O + 447 ATP + 447 GTP + 17 Ala-tRNA(Ala) + 9 Arg-tRNA(Arg) + 13 Asn-tRNA(Asn) + 12 Asp-tRNA(Asp) + 5 Cys-tRNA(Cys) + 10 Gln-tRNA(Gln) + 14 Glu-tRNA(Glu) + 11 Gly-tRNA(Gly) + 7 His-tRNA(His) + 16 Ile-tRNA(Ile) + 20 Leu-tRNA(Leu) + 17 Lys-tRNA(Lys) + 4 Met-tRNA(Met) + 13 Phe-tRNA(Phe) + 7 Pro-tRNA(Pro) + 11 Ser-tRNA(Ser) + 10 Thr-tRNA(Thr) + 2 Trp-tRNA(Trp) + 6 Tyr-tRNA(Tyr) + 19 Val-tRNA(Val) -> 894 H+ + 894 phosphate + 447 ADP + 447 GDP + 17 tRNA(Ala) + 9 tRNA(Arg) + 13 tRNA(Asn) + 12 tRNA(Asp) + 5 tRNA(Cys) + 10 tRNA(Gln) + 14 tRNA(Glu) + 11 tRNA(Gly) + 7 tRNA(His) + 16 tRNA(Ile) + 20 tRNA(Leu) + 17 tRNA(Lys) + 4 tRNA(Met) + 13 tRNA(Phe) + 7 tRNA(Pro) + 11 tRNA(Ser) + 10 tRNA(Thr) + 2 tRNA(Trp) + 6 tRNA(Tyr) + 19 tRNA(Val) + YFL060C_peptide  (cytoplasm)

18365. r_YFL061W_peptide_translation
   906 H2O + 453 ATP + 453 GTP + 18 Ala-tRNA(Ala) + 13 Arg-tRNA(Arg) + 12 Asn-tRNA(Asn) + 14 Asp-tRNA(Asp) + 3 Cys-tRNA(Cys) + 8 Gln-tRNA(Gln) + 11 Glu-tRNA(Glu) + 12 Gly-tRNA(Gly) + 6 His-tRNA(His) + 14 Ile-tRNA(Ile) + 19 Leu-tRNA(Leu) + 7 Lys-tRNA(Lys) + 4 Met-tRNA(Met) + 9 Phe-tRNA(Phe) + 11 Pro-tRNA(Pro) + 13 Ser-tRNA(Ser) + 20 Thr-tRNA(Thr) + 3 Trp-tRNA(Trp) + 9 Tyr-tRNA(Tyr) + 20 Val-tRNA(Val) -> 906 H+ + 906 phosphate + 453 ADP + 453 GDP + 18 tRNA(Ala) + 13 tRNA(Arg) + 12 tRNA(Asn) + 14 tRNA(Asp) + 3 tRNA(Cys) + 8 tRNA(Gln) + 11 tRNA(Glu) + 12 tRNA(Gly) + 6 tRNA(His) + 14 tRNA(Ile) + 19 tRNA(Leu) + 7 tRNA(Lys) + 4 tRNA(Met) + 9 tRNA(Phe) + 11 tRNA(Pro) + 13 tRNA(Ser) + 20 tRNA(Thr) + 3 tRNA(Trp) + 9 tRNA(Tyr) + 20 tRNA(Val) + YFL061W_peptide  (cytoplasm)

18366. r_YFR015C_peptide_translation
   2838 H2O + 1419 ATP + 1419 GTP + 47 Ala-tRNA(Ala) + 39 Arg-tRNA(Arg) + 43 Asn-tRNA(Asn) + 50 Asp-tRNA(Asp) + 7 Cys-tRNA(Cys) + 18 Gln-tRNA(Gln) + 48 Glu-tRNA(Glu) + 43 Gly-tRNA(Gly) + 21 His-tRNA(His) + 34 Ile-tRNA(Ile) + 72 Leu-tRNA(Leu) + 41 Lys-tRNA(Lys) + 14 Met-tRNA(Met) + 34 Phe-tRNA(Phe) + 29 Pro-tRNA(Pro) + 37 Ser-tRNA(Ser) + 38 Thr-tRNA(Thr) + 8 Trp-tRNA(Trp) + 31 Tyr-tRNA(Tyr) + 55 Val-tRNA(Val) -> 2838 H+ + 2838 phosphate + 1419 ADP + 1419 GDP + 47 tRNA(Ala) + 39 tRNA(Arg) + 43 tRNA(Asn) + 50 tRNA(Asp) + 7 tRNA(Cys) + 18 tRNA(Gln) + 48 tRNA(Glu) + 43 tRNA(Gly) + 21 tRNA(His) + 34 tRNA(Ile) + 72 tRNA(Leu) + 41 tRNA(Lys) + 14 tRNA(Met) + 34 tRNA(Phe) + 29 tRNA(Pro) + 37 tRNA(Ser) + 38 tRNA(Thr) + 8 tRNA(Trp) + 31 tRNA(Tyr) + 55 tRNA(Val) + YFR015C_peptide  (cytoplasm)

18367. r_YFR019W_peptide_translation
   9118 H2O + 4559 ATP + 4559 GTP + 93 Ala-tRNA(Ala) + 106 Arg-tRNA(Arg) + 184 Asn-tRNA(Asn) + 133 Asp-tRNA(Asp) + 26 Cys-tRNA(Cys) + 79 Gln-tRNA(Gln) + 130 Glu-tRNA(Glu) + 88 Gly-tRNA(Gly) + 60 His-tRNA(His) + 140 Ile-tRNA(Ile) + 190 Leu-tRNA(Leu) + 174 Lys-tRNA(Lys) + 43 Met-tRNA(Met) + 83 Phe-tRNA(Phe) + 106 Pro-tRNA(Pro) + 279 Ser-tRNA(Ser) + 165 Thr-tRNA(Thr) + 18 Trp-tRNA(Trp) + 79 Tyr-tRNA(Tyr) + 103 Val-tRNA(Val) -> 9118 H+ + 9118 phosphate + 4559 ADP + 4559 GDP + 93 tRNA(Ala) + 106 tRNA(Arg) + 184 tRNA(Asn) + 133 tRNA(Asp) + 26 tRNA(Cys) + 79 tRNA(Gln) + 130 tRNA(Glu) + 88 tRNA(Gly) + 60 tRNA(His) + 140 tRNA(Ile) + 190 tRNA(Leu) + 174 tRNA(Lys) + 43 tRNA(Met) + 83 tRNA(Phe) + 106 tRNA(Pro) + 279 tRNA(Ser) + 165 tRNA(Thr) + 18 tRNA(Trp) + 79 tRNA(Tyr) + 103 tRNA(Val) + YFR019W_peptide  (cytoplasm)

18368. r_YFR025C_peptide_translation
   1346 H2O + 673 ATP + 673 GTP + 13 Ala-tRNA(Ala) + 10 Arg-tRNA(Arg) + 21 Asn-tRNA(Asn) + 21 Asp-tRNA(Asp) + 8 Cys-tRNA(Cys) + 14 Gln-tRNA(Gln) + 24 Glu-tRNA(Glu) + 14 Gly-tRNA(Gly) + 16 His-tRNA(His) + 23 Ile-tRNA(Ile) + 30 Leu-tRNA(Leu) + 21 Lys-tRNA(Lys) + 8 Met-tRNA(Met) + 16 Phe-tRNA(Phe) + 15 Pro-tRNA(Pro) + 25 Ser-tRNA(Ser) + 11 Thr-tRNA(Thr) + 3 Trp-tRNA(Trp) + 16 Tyr-tRNA(Tyr) + 27 Val-tRNA(Val) -> 1346 H+ + 1346 phosphate + 673 ADP + 673 GDP + 13 tRNA(Ala) + 10 tRNA(Arg) + 21 tRNA(Asn) + 21 tRNA(Asp) + 8 tRNA(Cys) + 14 tRNA(Gln) + 24 tRNA(Glu) + 14 tRNA(Gly) + 16 tRNA(His) + 23 tRNA(Ile) + 30 tRNA(Leu) + 21 tRNA(Lys) + 8 tRNA(Met) + 16 tRNA(Phe) + 15 tRNA(Pro) + 25 tRNA(Ser) + 11 tRNA(Thr) + 3 tRNA(Trp) + 16 tRNA(Tyr) + 27 tRNA(Val) + YFR025C_peptide  (cytoplasm)

18369. r_YFR030W_peptide_translation
   4146 H2O + 2073 ATP + 2073 GTP + 81 Ala-tRNA(Ala) + 28 Arg-tRNA(Arg) + 52 Asn-tRNA(Asn) + 58 Asp-tRNA(Asp) + 2 Cys-tRNA(Cys) + 29 Gln-tRNA(Gln) + 77 Glu-tRNA(Glu) + 55 Gly-tRNA(Gly) + 15 His-tRNA(His) + 73 Ile-tRNA(Ile) + 102 Leu-tRNA(Leu) + 77 Lys-tRNA(Lys) + 6 Met-tRNA(Met) + 59 Phe-tRNA(Phe) + 50 Pro-tRNA(Pro) + 94 Ser-tRNA(Ser) + 49 Thr-tRNA(Thr) + 9 Trp-tRNA(Trp) + 38 Tyr-tRNA(Tyr) + 82 Val-tRNA(Val) -> 4146 H+ + 4146 phosphate + 2073 ADP + 2073 GDP + 81 tRNA(Ala) + 28 tRNA(Arg) + 52 tRNA(Asn) + 58 tRNA(Asp) + 2 tRNA(Cys) + 29 tRNA(Gln) + 77 tRNA(Glu) + 55 tRNA(Gly) + 15 tRNA(His) + 73 tRNA(Ile) + 102 tRNA(Leu) + 77 tRNA(Lys) + 6 tRNA(Met) + 59 tRNA(Phe) + 50 tRNA(Pro) + 94 tRNA(Ser) + 49 tRNA(Thr) + 9 tRNA(Trp) + 38 tRNA(Tyr) + 82 tRNA(Val) + YFR030W_peptide  (cytoplasm)

18370. r_YFR033C_peptide_translation
   594 H2O + 297 ATP + 297 GTP + 10 Ala-tRNA(Ala) + 3 Arg-tRNA(Arg) + 3 Asn-tRNA(Asn) + 22 Asp-tRNA(Asp) + 2 Cys-tRNA(Cys) + 8 Gln-tRNA(Gln) + 36 Glu-tRNA(Glu) + 6 Gly-tRNA(Gly) + 7 His-tRNA(His) + 2 Ile-tRNA(Ile) + 11 Leu-tRNA(Leu) + 9 Lys-tRNA(Lys) + 3 Met-tRNA(Met) + 4 Phe-tRNA(Phe) + 3 Pro-tRNA(Pro) + 5 Thr-tRNA(Thr) + Trp-tRNA(Trp) + 4 Tyr-tRNA(Tyr) + 9 Val-tRNA(Val) -> 594 H+ + 594 phosphate + 297 ADP + 297 GDP + 10 tRNA(Ala) + 3 tRNA(Arg) + 3 tRNA(Asn) + 22 tRNA(Asp) + 2 tRNA(Cys) + 8 tRNA(Gln) + 36 tRNA(Glu) + 6 tRNA(Gly) + 7 tRNA(His) + 2 tRNA(Ile) + 11 tRNA(Leu) + 9 tRNA(Lys) + 3 tRNA(Met) + 4 tRNA(Phe) + 3 tRNA(Pro) + 5 tRNA(Thr) + tRNA(Trp) + 4 tRNA(Tyr) + 9 tRNA(Val) + YFR033C_peptide  (cytoplasm)

18371. r_YFR044C_peptide_translation
   1930 H2O + 965 ATP + 965 GTP + 29 Ala-tRNA(Ala) + 11 Arg-tRNA(Arg) + 14 Asn-tRNA(Asn) + 35 Asp-tRNA(Asp) + 5 Cys-tRNA(Cys) + 16 Gln-tRNA(Gln) + 27 Glu-tRNA(Glu) + 38 Gly-tRNA(Gly) + 9 His-tRNA(His) + 30 Ile-tRNA(Ile) + 44 Leu-tRNA(Leu) + 40 Lys-tRNA(Lys) + 13 Met-tRNA(Met) + 23 Phe-tRNA(Phe) + 26 Pro-tRNA(Pro) + 44 Ser-tRNA(Ser) + 25 Thr-tRNA(Thr) + 5 Trp-tRNA(Trp) + 15 Tyr-tRNA(Tyr) + 33 Val-tRNA(Val) -> 1930 H+ + 1930 phosphate + 965 ADP + 965 GDP + 29 tRNA(Ala) + 11 tRNA(Arg) + 14 tRNA(Asn) + 35 tRNA(Asp) + 5 tRNA(Cys) + 16 tRNA(Gln) + 27 tRNA(Glu) + 38 tRNA(Gly) + 9 tRNA(His) + 30 tRNA(Ile) + 44 tRNA(Leu) + 40 tRNA(Lys) + 13 tRNA(Met) + 23 tRNA(Phe) + 26 tRNA(Pro) + 44 tRNA(Ser) + 25 tRNA(Thr) + 5 tRNA(Trp) + 15 tRNA(Tyr) + 33 tRNA(Val) + YFR044C_peptide  (cytoplasm)

18372. r_YFR047C_peptide_translation
   1186 H2O + 593 ATP + 593 GTP + 22 Ala-tRNA(Ala) + 9 Arg-tRNA(Arg) + 15 Asn-tRNA(Asn) + 18 Asp-tRNA(Asp) + 9 Cys-tRNA(Cys) + 7 Gln-tRNA(Gln) + 19 Glu-tRNA(Glu) + 25 Gly-tRNA(Gly) + 7 His-tRNA(His) + 17 Ile-tRNA(Ile) + 31 Leu-tRNA(Leu) + 21 Lys-tRNA(Lys) + 8 Met-tRNA(Met) + 10 Phe-tRNA(Phe) + 8 Pro-tRNA(Pro) + 23 Ser-tRNA(Ser) + 15 Thr-tRNA(Thr) + 5 Trp-tRNA(Trp) + 8 Tyr-tRNA(Tyr) + 19 Val-tRNA(Val) -> 1186 H+ + 1186 phosphate + 593 ADP + 593 GDP + 22 tRNA(Ala) + 9 tRNA(Arg) + 15 tRNA(Asn) + 18 tRNA(Asp) + 9 tRNA(Cys) + 7 tRNA(Gln) + 19 tRNA(Glu) + 25 tRNA(Gly) + 7 tRNA(His) + 17 tRNA(Ile) + 31 tRNA(Leu) + 21 tRNA(Lys) + 8 tRNA(Met) + 10 tRNA(Phe) + 8 tRNA(Pro) + 23 tRNA(Ser) + 15 tRNA(Thr) + 5 tRNA(Trp) + 8 tRNA(Tyr) + 19 tRNA(Val) + YFR047C_peptide  (cytoplasm)

18373. r_YFR053C_peptide_translation
   1946 H2O + 973 ATP + 973 GTP + 32 Ala-tRNA(Ala) + 18 Arg-tRNA(Arg) + 18 Asn-tRNA(Asn) + 36 Asp-tRNA(Asp) + 4 Cys-tRNA(Cys) + 15 Gln-tRNA(Gln) + 35 Glu-tRNA(Glu) + 42 Gly-tRNA(Gly) + 9 His-tRNA(His) + 33 Ile-tRNA(Ile) + 48 Leu-tRNA(Leu) + 39 Lys-tRNA(Lys) + 14 Met-tRNA(Met) + 17 Phe-tRNA(Phe) + 25 Pro-tRNA(Pro) + 24 Ser-tRNA(Ser) + 29 Thr-tRNA(Thr) + 4 Trp-tRNA(Trp) + 16 Tyr-tRNA(Tyr) + 28 Val-tRNA(Val) -> 1946 H+ + 1946 phosphate + 973 ADP + 973 GDP + 32 tRNA(Ala) + 18 tRNA(Arg) + 18 tRNA(Asn) + 36 tRNA(Asp) + 4 tRNA(Cys) + 15 tRNA(Gln) + 35 tRNA(Glu) + 42 tRNA(Gly) + 9 tRNA(His) + 33 tRNA(Ile) + 48 tRNA(Leu) + 39 tRNA(Lys) + 14 tRNA(Met) + 17 tRNA(Phe) + 25 tRNA(Pro) + 24 tRNA(Ser) + 29 tRNA(Thr) + 4 tRNA(Trp) + 16 tRNA(Tyr) + 28 tRNA(Val) + YFR053C_peptide  (cytoplasm)

18374. r_YFR055W_peptide_translation
   1366 H2O + 683 ATP + 683 GTP + 25 Ala-tRNA(Ala) + 13 Arg-tRNA(Arg) + 9 Asn-tRNA(Asn) + 21 Asp-tRNA(Asp) + 4 Cys-tRNA(Cys) + 6 Gln-tRNA(Gln) + 20 Glu-tRNA(Glu) + 36 Gly-tRNA(Gly) + 9 His-tRNA(His) + 18 Ile-tRNA(Ile) + 44 Leu-tRNA(Leu) + 21 Lys-tRNA(Lys) + 10 Met-tRNA(Met) + 11 Phe-tRNA(Phe) + 14 Pro-tRNA(Pro) + 24 Ser-tRNA(Ser) + 22 Thr-tRNA(Thr) + 6 Trp-tRNA(Trp) + 9 Tyr-tRNA(Tyr) + 19 Val-tRNA(Val) -> 1366 H+ + 1366 phosphate + 683 ADP + 683 GDP + 25 tRNA(Ala) + 13 tRNA(Arg) + 9 tRNA(Asn) + 21 tRNA(Asp) + 4 tRNA(Cys) + 6 tRNA(Gln) + 20 tRNA(Glu) + 36 tRNA(Gly) + 9 tRNA(His) + 18 tRNA(Ile) + 44 tRNA(Leu) + 21 tRNA(Lys) + 10 tRNA(Met) + 11 tRNA(Phe) + 14 tRNA(Pro) + 24 tRNA(Ser) + 22 tRNA(Thr) + 6 tRNA(Trp) + 9 tRNA(Tyr) + 19 tRNA(Val) + YFR055W_peptide  (cytoplasm)

18375. r_YGL001C_peptide_translation
   1402 H2O + 701 ATP + 701 GTP + 27 Ala-tRNA(Ala) + 11 Arg-tRNA(Arg) + 20 Asn-tRNA(Asn) + 28 Asp-tRNA(Asp) + 5 Cys-tRNA(Cys) + 10 Gln-tRNA(Gln) + 13 Glu-tRNA(Glu) + 26 Gly-tRNA(Gly) + 10 His-tRNA(His) + 26 Ile-tRNA(Ile) + 26 Leu-tRNA(Leu) + 26 Lys-tRNA(Lys) + 9 Met-tRNA(Met) + 16 Phe-tRNA(Phe) + 19 Pro-tRNA(Pro) + 15 Ser-tRNA(Ser) + 18 Thr-tRNA(Thr) + 6 Trp-tRNA(Trp) + 10 Tyr-tRNA(Tyr) + 29 Val-tRNA(Val) -> 1402 H+ + 1402 phosphate + 701 ADP + 701 GDP + 27 tRNA(Ala) + 11 tRNA(Arg) + 20 tRNA(Asn) + 28 tRNA(Asp) + 5 tRNA(Cys) + 10 tRNA(Gln) + 13 tRNA(Glu) + 26 tRNA(Gly) + 10 tRNA(His) + 26 tRNA(Ile) + 26 tRNA(Leu) + 26 tRNA(Lys) + 9 tRNA(Met) + 16 tRNA(Phe) + 19 tRNA(Pro) + 15 tRNA(Ser) + 18 tRNA(Thr) + 6 tRNA(Trp) + 10 tRNA(Tyr) + 29 tRNA(Val) + YGL001C_peptide  (cytoplasm)

18376. r_YGL006W_peptide_translation
   4698 H2O + 2349 ATP + 2349 GTP + 76 Ala-tRNA(Ala) + 54 Arg-tRNA(Arg) + 73 Asn-tRNA(Asn) + 73 Asp-tRNA(Asp) + 17 Cys-tRNA(Cys) + 43 Gln-tRNA(Gln) + 64 Glu-tRNA(Glu) + 66 Gly-tRNA(Gly) + 13 His-tRNA(His) + 80 Ile-tRNA(Ile) + 119 Leu-tRNA(Leu) + 83 Lys-tRNA(Lys) + 29 Met-tRNA(Met) + 61 Phe-tRNA(Phe) + 39 Pro-tRNA(Pro) + 102 Ser-tRNA(Ser) + 62 Thr-tRNA(Thr) + 11 Trp-tRNA(Trp) + 25 Tyr-tRNA(Tyr) + 84 Val-tRNA(Val) -> 4698 H+ + 4698 phosphate + 2349 ADP + 2349 GDP + 76 tRNA(Ala) + 54 tRNA(Arg) + 73 tRNA(Asn) + 73 tRNA(Asp) + 17 tRNA(Cys) + 43 tRNA(Gln) + 64 tRNA(Glu) + 66 tRNA(Gly) + 13 tRNA(His) + 80 tRNA(Ile) + 119 tRNA(Leu) + 83 tRNA(Lys) + 29 tRNA(Met) + 61 tRNA(Phe) + 39 tRNA(Pro) + 102 tRNA(Ser) + 62 tRNA(Thr) + 11 tRNA(Trp) + 25 tRNA(Tyr) + 84 tRNA(Val) + YGL006W_peptide  (cytoplasm)

18377. r_YGL008C_peptide_translation
   3678 H2O + 1839 ATP + 1839 GTP + 90 Ala-tRNA(Ala) + 33 Arg-tRNA(Arg) + 26 Asn-tRNA(Asn) + 59 Asp-tRNA(Asp) + 9 Cys-tRNA(Cys) + 27 Gln-tRNA(Gln) + 54 Glu-tRNA(Glu) + 76 Gly-tRNA(Gly) + 14 His-tRNA(His) + 64 Ile-tRNA(Ile) + 86 Leu-tRNA(Leu) + 48 Lys-tRNA(Lys) + 25 Met-tRNA(Met) + 38 Phe-tRNA(Phe) + 36 Pro-tRNA(Pro) + 59 Ser-tRNA(Ser) + 57 Thr-tRNA(Thr) + 15 Trp-tRNA(Trp) + 22 Tyr-tRNA(Tyr) + 81 Val-tRNA(Val) -> 3678 H+ + 3678 phosphate + 1839 ADP + 1839 GDP + 90 tRNA(Ala) + 33 tRNA(Arg) + 26 tRNA(Asn) + 59 tRNA(Asp) + 9 tRNA(Cys) + 27 tRNA(Gln) + 54 tRNA(Glu) + 76 tRNA(Gly) + 14 tRNA(His) + 64 tRNA(Ile) + 86 tRNA(Leu) + 48 tRNA(Lys) + 25 tRNA(Met) + 38 tRNA(Phe) + 36 tRNA(Pro) + 59 tRNA(Ser) + 57 tRNA(Thr) + 15 tRNA(Trp) + 22 tRNA(Tyr) + 81 tRNA(Val) + YGL008C_peptide  (cytoplasm)

18378. r_YGL009C_peptide_translation
   3122 H2O + 1561 ATP + 1561 GTP + 61 Ala-tRNA(Ala) + 33 Arg-tRNA(Arg) + 29 Asn-tRNA(Asn) + 55 Asp-tRNA(Asp) + 11 Cys-tRNA(Cys) + 26 Gln-tRNA(Gln) + 55 Glu-tRNA(Glu) + 63 Gly-tRNA(Gly) + 17 His-tRNA(His) + 55 Ile-tRNA(Ile) + 58 Leu-tRNA(Leu) + 60 Lys-tRNA(Lys) + 16 Met-tRNA(Met) + 33 Phe-tRNA(Phe) + 40 Pro-tRNA(Pro) + 47 Ser-tRNA(Ser) + 48 Thr-tRNA(Thr) + 8 Trp-tRNA(Trp) + 17 Tyr-tRNA(Tyr) + 48 Val-tRNA(Val) -> 3122 H+ + 3122 phosphate + 1561 ADP + 1561 GDP + 61 tRNA(Ala) + 33 tRNA(Arg) + 29 tRNA(Asn) + 55 tRNA(Asp) + 11 tRNA(Cys) + 26 tRNA(Gln) + 55 tRNA(Glu) + 63 tRNA(Gly) + 17 tRNA(His) + 55 tRNA(Ile) + 58 tRNA(Leu) + 60 tRNA(Lys) + 16 tRNA(Met) + 33 tRNA(Phe) + 40 tRNA(Pro) + 47 tRNA(Ser) + 48 tRNA(Thr) + 8 tRNA(Trp) + 17 tRNA(Tyr) + 48 tRNA(Val) + YGL009C_peptide  (cytoplasm)

18379. r_YGL012W_peptide_translation
   1898 H2O + 949 ATP + 949 GTP + 24 Ala-tRNA(Ala) + 12 Arg-tRNA(Arg) + 16 Asn-tRNA(Asn) + 15 Asp-tRNA(Asp) + 12 Cys-tRNA(Cys) + 15 Gln-tRNA(Gln) + 17 Glu-tRNA(Glu) + 30 Gly-tRNA(Gly) + 15 His-tRNA(His) + 28 Ile-tRNA(Ile) + 52 Leu-tRNA(Leu) + 30 Lys-tRNA(Lys) + 16 Met-tRNA(Met) + 39 Phe-tRNA(Phe) + 23 Pro-tRNA(Pro) + 16 Ser-tRNA(Ser) + 29 Thr-tRNA(Thr) + 20 Trp-tRNA(Trp) + 38 Tyr-tRNA(Tyr) + 27 Val-tRNA(Val) -> 1898 H+ + 1898 phosphate + 949 ADP + 949 GDP + 24 tRNA(Ala) + 12 tRNA(Arg) + 16 tRNA(Asn) + 15 tRNA(Asp) + 12 tRNA(Cys) + 15 tRNA(Gln) + 17 tRNA(Glu) + 30 tRNA(Gly) + 15 tRNA(His) + 28 tRNA(Ile) + 52 tRNA(Leu) + 30 tRNA(Lys) + 16 tRNA(Met) + 39 tRNA(Phe) + 23 tRNA(Pro) + 16 tRNA(Ser) + 29 tRNA(Thr) + 20 tRNA(Trp) + 38 tRNA(Tyr) + 27 tRNA(Val) + YGL012W_peptide  (cytoplasm)

18380. r_YGL017W_peptide_translation
   2018 H2O + 1009 ATP + 1009 GTP + 25 Ala-tRNA(Ala) + 21 Arg-tRNA(Arg) + 25 Asn-tRNA(Asn) + 25 Asp-tRNA(Asp) + 15 Cys-tRNA(Cys) + 12 Gln-tRNA(Gln) + 42 Glu-tRNA(Glu) + 33 Gly-tRNA(Gly) + 12 His-tRNA(His) + 32 Ile-tRNA(Ile) + 42 Leu-tRNA(Leu) + 38 Lys-tRNA(Lys) + 18 Met-tRNA(Met) + 22 Phe-tRNA(Phe) + 25 Pro-tRNA(Pro) + 29 Ser-tRNA(Ser) + 21 Thr-tRNA(Thr) + 7 Trp-tRNA(Trp) + 32 Tyr-tRNA(Tyr) + 28 Val-tRNA(Val) -> 2018 H+ + 2018 phosphate + 1009 ADP + 1009 GDP + 25 tRNA(Ala) + 21 tRNA(Arg) + 25 tRNA(Asn) + 25 tRNA(Asp) + 15 tRNA(Cys) + 12 tRNA(Gln) + 42 tRNA(Glu) + 33 tRNA(Gly) + 12 tRNA(His) + 32 tRNA(Ile) + 42 tRNA(Leu) + 38 tRNA(Lys) + 18 tRNA(Met) + 22 tRNA(Phe) + 25 tRNA(Pro) + 29 tRNA(Ser) + 21 tRNA(Thr) + 7 tRNA(Trp) + 32 tRNA(Tyr) + 28 tRNA(Val) + YGL017W_peptide  (cytoplasm)

18381. r_YGL022W_peptide_translation
   2878 H2O + 1439 ATP + 1439 GTP + 59 Ala-tRNA(Ala) + 32 Arg-tRNA(Arg) + 19 Asn-tRNA(Asn) + 38 Asp-tRNA(Asp) + 5 Cys-tRNA(Cys) + 14 Gln-tRNA(Gln) + 24 Glu-tRNA(Glu) + 46 Gly-tRNA(Gly) + 12 His-tRNA(His) + 57 Ile-tRNA(Ile) + 72 Leu-tRNA(Leu) + 32 Lys-tRNA(Lys) + 23 Met-tRNA(Met) + 53 Phe-tRNA(Phe) + 26 Pro-tRNA(Pro) + 51 Ser-tRNA(Ser) + 43 Thr-tRNA(Thr) + 21 Trp-tRNA(Trp) + 37 Tyr-tRNA(Tyr) + 55 Val-tRNA(Val) -> 2878 H+ + 2878 phosphate + 1439 ADP + 1439 GDP + 59 tRNA(Ala) + 32 tRNA(Arg) + 19 tRNA(Asn) + 38 tRNA(Asp) + 5 tRNA(Cys) + 14 tRNA(Gln) + 24 tRNA(Glu) + 46 tRNA(Gly) + 12 tRNA(His) + 57 tRNA(Ile) + 72 tRNA(Leu) + 32 tRNA(Lys) + 23 tRNA(Met) + 53 tRNA(Phe) + 26 tRNA(Pro) + 51 tRNA(Ser) + 43 tRNA(Thr) + 21 tRNA(Trp) + 37 tRNA(Tyr) + 55 tRNA(Val) + YGL022W_peptide  (cytoplasm)

18382. r_YGL026C_peptide_translation
   2834 H2O + 1417 ATP + 1417 GTP + 64 Ala-tRNA(Ala) + 28 Arg-tRNA(Arg) + 26 Asn-tRNA(Asn) + 40 Asp-tRNA(Asp) + 7 Cys-tRNA(Cys) + 27 Gln-tRNA(Gln) + 42 Glu-tRNA(Glu) + 66 Gly-tRNA(Gly) + 19 His-tRNA(His) + 34 Ile-tRNA(Ile) + 62 Leu-tRNA(Leu) + 44 Lys-tRNA(Lys) + 12 Met-tRNA(Met) + 32 Phe-tRNA(Phe) + 31 Pro-tRNA(Pro) + 43 Ser-tRNA(Ser) + 46 Thr-tRNA(Thr) + 5 Trp-tRNA(Trp) + 19 Tyr-tRNA(Tyr) + 61 Val-tRNA(Val) -> 2834 H+ + 2834 phosphate + 1417 ADP + 1417 GDP + 64 tRNA(Ala) + 28 tRNA(Arg) + 26 tRNA(Asn) + 40 tRNA(Asp) + 7 tRNA(Cys) + 27 tRNA(Gln) + 42 tRNA(Glu) + 66 tRNA(Gly) + 19 tRNA(His) + 34 tRNA(Ile) + 62 tRNA(Leu) + 44 tRNA(Lys) + 12 tRNA(Met) + 32 tRNA(Phe) + 31 tRNA(Pro) + 43 tRNA(Ser) + 46 tRNA(Thr) + 5 tRNA(Trp) + 19 tRNA(Tyr) + 61 tRNA(Val) + YGL026C_peptide  (cytoplasm)